Riboflavin metabolism in Listeria monocytogenes serotype 1/2a str. 08-7669
Subsystem of 1196186.3 (emmamglass/PATHGENN), a genome-scale metabolic model of Listeria monocytogenes serotype 1/2a str. 08-7669. It holds 5 reactions and 18 genes.
The model file names no subsystems; reactions are grouped by the subsystem or pathway that their identifiers have in BiGG, VMH, KEGG or MetaCyc, so a group may be only a fragment of its pathway.
Identifiers like lwi:UE46_13410 are KEGG genes, often of other species, which seem to stand in for this genome's matching genes.

- 5-Amino-6--5-phosphoribitylaminouracil + H2O → 4--1-D-Ribitylamino-5-aminouracil + Phosphate in the cytosol. 5-amino-6-(5-phosphoribitylamino)uracil phosphatase (EC 3.1.3.-, 3.1.3.104), encoded by lwi:UE46_13410 or bse:Bsel_1521 or sxl:SXYLSMQ121_1801 or scoh:BZ166_00935 or lmn:LM5578_2465 or nge:Natgr_0733 or bht:DIC78_04025 or erm:EYR00_04730 or sarl:SAP2_04010 or grc:GI584_04665 or vhl:BME96_13595 or bacq:DOE78_13135 or bgy:BGLY_4233 or bthv:CQJ30_07105.
- 3 H2O + GTP → 2,5-Diamino-6-(5'-phosphoribosylamino)-4-pyrimidineone + PPi + Formate + 3 H+ in the cytosol. GTP 7,8-8,9-dihydrolase (diphosphate-forming) (EC 3.5.4.25), encoded by arn:CGK93_10245.
- H2O + FMN → Riboflavin + Phosphate + H+ in the cytosol. Fmn Hydrolase (EC 3.1.3.-, 3.1.3.102, 3.1.3.2), encoded by nge:Natgr_0733 or erm:EYR00_04730 or sarl:SAP2_04010.
- ATP + Riboflavin ⇌ ADP + FMN in the cytosol. ATP:riboflavin 5'-phosphotransferase (EC 2.7.1.26), encoded by hmn:HM131_20330 or sbr:SY1_23010 or lmn:LM5578_1468.
- ATP + FMN → FAD + PPi in the cytosol. ATP:FMN adenylyltransferase (EC 2.7.7.2), encoded by hmn:HM131_20330 or sbr:SY1_23010 or lmn:LM5578_1468.

Genes: lwi:UE46_13410, bse:Bsel_1521, sxl:SXYLSMQ121_1801, scoh:BZ166_00935, lmn:LM5578_2465, nge:Natgr_0733, bht:DIC78_04025, erm:EYR00_04730, sarl:SAP2_04010, grc:GI584_04665, vhl:BME96_13595, bacq:DOE78_13135, bgy:BGLY_4233, bthv:CQJ30_07105, hmn:HM131_20330, sbr:SY1_23010, lmn:LM5578_1468, arn:CGK93_10245